SRR9275181.asm1 (Gibbons-Lab/2021_microbiome_course_data): Membrane bioenergetics
Organism: an organism or community that the file does not name
4 reactions and 5 genes.
The model file names no subsystems; reactions are grouped by the subsystem or pathway that their identifiers have in BiGG, VMH, KEGG or MetaCyc, so a group may be only a fragment of its pathway.

reaction | equation | compartment | EC | gene rule | PMID
FMN reductase  NADPH dependent | FMN C17H19N4O9P + H+ + Nicotinamide adenine dinucleotide phosphate - reduced -> Flavin mononucleotide reduced C17H21N4O9P + Nicotinamide adenine dinucleotide phosphate | cytosol | - | k141_1243_311 | -
Menaquinol oxidase  71 protons | 2 H+ [cytosol] + Menaquinol 7 [cytosol] + 0.5 O2 [cytosol] -> H2O [cytosol] + 2 H+ [extracellular space] + Menaquinone 7 [cytosol] | several | - | k141_1243_337 or (k141_1243_337 and k141_1444_111) | -
NADH dehydrogenase  Menaquinone 7  no proton | H+ + Menaquinone 7 + Nicotinamide adenine dinucleotide - reduced -> Menaquinol 7 + Nicotinamide adenine dinucleotide | cytosol | - | k141_751_97 | -
Nitrate reductase | 2 H+ [cytosol] + Menaquinol 7 [cytosol] + Nitrate [cytosol] -> H2O [cytosol] + 2 H+ [extracellular space] + Menaquinone 7 [cytosol] + Nitrite [cytosol] | several | - | k141_840_20 | -